1637505.0 (lanl/friendlyNets): Amino sugar and nucleotide sugar metabolism
Organism: Carnobacterium sp. N15.MGS-251
13 reactions and 12 genes.
The model file names no subsystems; reactions are grouped by the subsystem or pathway that their identifiers have in BiGG, VMH, KEGG or MetaCyc, so a group may be only a fragment of its pathway.

1. N-acetylmuramate 6-phosphate hydro-lyase (N-acetyl-D-glucosamine 6-phosphate forming) (rxn08044_c0), EC 4.2.1.126
   MurNAc 6-phosphate + H2O ⇌ D-Lactate + H+ + N-Acetyl-D-glucosamine 6-phosphate  (cytosol)
   Genes: WP_058919016.1

2. N-Acetyl-D-glucosamine-6-phosphate amidohydrolase (rxn01484_c0), EC 3.5.1.25
   N-Acetyl-D-glucosamine 6-phosphate + H2O ⇌ Acetate + D-Glucosamine phosphate  (cytosol)
   Genes: WP_058919885.1

3. D-glucosamine-6-phosphate aminohydrolase (ketol isomerizing) (rxn00552_c0), EC 3.5.99.6
   H2O + D-Glucosamine phosphate → NH3 + D-fructose-6-phosphate  (cytosol)
   Genes: WP_058919392.1 or WP_058919886.1

4. D-Glucosamine 1-phosphate 1,6-phosphomutase (rxn01485_c0), EC 5.4.2.10
   D-Glucosamine1-phosphate ⇌ D-Glucosamine phosphate  (cytosol)
   Genes: WP_058919805.1

5. N-Acetyl-D-glucosamine 6-phosphate 2-epimerase (rxn01506_c0), EC 5.1.3.9
   N-Acetyl-D-glucosamine 6-phosphate ⇌ N-Acetylmannosamine 6-phosphate  (cytosol)
   Genes: WP_197408981.1

6. UDP-N-acetylmuramate:NADP+ oxidoreductase (rxn02285_c0), EC 1.1.1.158, 1.3.1.98
   NADP + UDP-MurNAc ⇌ UDP-N-acetylglucosamine enolpyruvate + NADPH + H+  (cytosol)
   Genes: WP_058919169.1

7. Acetyl-CoA:D-glucosamine-1-phosphate N-acetyltransferase (rxn03638_c0), EC 2.3.1.157
   D-Glucosamine1-phosphate + Acetyl-CoA → N-Acetyl-D-glucosamine1-phosphate + CoA + H+  (cytosol)
   Genes: WP_058919660.1 and WP_058919660.1

8. UTP:N-acetyl-alpha-D-glucosamine-1-phosphate uridylyltransferase (rxn00293_c0), EC 2.7.7.23
   UTP + N-Acetyl-D-glucosamine1-phosphate → PPi + UDP-N-acetylglucosamine  (cytosol)
   Genes: WP_058919660.1 and WP_058919660.1

9. UDP-N-acetyl-D-glucosamine 2-epimerase (rxn00292_c0), EC 3.2.1.183, 5.1.3.14
   H2O + UDP-N-acetylglucosamine → N-Acetyl-D-mannosamine + UDP  (cytosol)
   Genes: WP_058918887.1

10. ATP:N-acyl-D-mannosamine 6-phosphotransferase (rxn01951_c0), EC 2.7.1.60
   ATP + N-Acetyl-D-mannosamine → N-Acetylmannosamine 6-phosphate + ADP + H+  (cytosol)
   Genes: WP_058919075.1

11. UDP-N-acetyl-D-glucosamine 2-epimerase (rxn00297_c0), EC 5.1.3.14
   UDP-N-acetylglucosamine ⇌ UDP-N-acetyl-D-mannosamine  (cytosol)
   Genes: WP_058918887.1

12. Phosphoenolpyruvate:UDP-N-acetyl-D-glucosamine 1-carboxyvinyl-transferase (rxn00461_c0), EC 2.5.1.7
   UDP-N-acetylglucosamine + Phosphoenolpyruvate → Phosphate + UDP-N-acetylglucosamine enolpyruvate  (cytosol)
   Genes: WP_058919785.1 or WP_058918978.1

13. UDP-N-acetyl-D-glucosamine 4-epimerase (rxn00295_c0), EC 5.1.3.2, 5.1.3.7
   UDP-N-acetylglucosamine → UDP-N-acetyl-D-galactosamine  (cytosol)